One subsystem of AGORA2 Bacillus cereus HuB4 4, a genome-scale metabolic model of Bacillus cereus HuB4 4, version 2.01: 204 reactions and 140 genes.

reaction | equation | compartment | EC | gene rule | PMID
Demand for ATP, Cytosolic | ATP + H2O → ADP + H+ + phosphate | cytosol | - | - | -
DNA replication | → DNA replication | cytosol | - | IGM_RS30700 and (IGM_RS23510 or IGM_RS09880 or WP_000528221.1 or WP_050583529.1) and (IGM_RS22350 or WP_000375173.1) and IGM_RS25010 and (IGM_RS32295 or IGM_RS20245 or IGM_RS28455 or IGM_RS02365 or IGM_RS07990) and (IGM_RS20600 or IGM_RS01105) and (IGM_RS30620 or WP_001282868.1) and unknown gene and IGM_RS19635 and (WP_000981963.1 or IGM_RS12595 or WP_000982014.1 or IGM_RS30515) and IGM_RS21000 and (IGM_RS01305 or IGM_RS24885 or IGM_RS26985) and (IGM_RS30615 or WP_000435979.1) and IGM_RS30750 and (IGM_RS20925 or WP_001286957.1) and IGM_RS21105 and unknown gene and (IGM_RS30595 or WP_000428018.1) and (IGM_RS30600 or IGM_RS15170) and IGM_RS19640 and (IGM_RS22355 or WP_001199753.1) and IGM_RS01110 and IGM_RS23655 | -
Protein biosynthesis | → Protein biosynthesis | cytosol | - | IGM_RS00335 and (IGM_RS23995 or IGM_RS28225 or IGM_RS10685) and IGM_RS00205 and IGM_RS00255 and IGM_RS01175 and IGM_RS24290 and IGM_RS29780 and IGM_RS30665 and IGM_RS00310 and IGM_RS00170 and IGM_RS24070 and IGM_RS00175 and IGM_RS31000 and IGM_RS00120 and IGM_RS24850 and IGM_RS21615 and IGM_RS00110 and IGM_RS00070 and IGM_RS00165 and unknown gene and IGM_RS01170 and IGM_RS24355 and IGM_RS00225 and IGM_RS00180 and unknown gene and IGM_RS00220 and IGM_RS20895 and IGM_RS30785 and IGM_RS00060 and IGM_RS00235 and IGM_RS24855 and IGM_RS00340 and IGM_RS00145 and IGM_RS00290 and IGM_RS00185 and IGM_RS20980 and IGM_RS24790 and IGM_RS00210 and IGM_RS25780 and IGM_RS24280 and IGM_RS00190 and IGM_RS00300 and IGM_RS30590 and IGM_RS21050 and IGM_RS30520 and IGM_RS00195 and IGM_RS24795 and (IGM_RS12655 or IGM_RS24065) and (IGM_RS13435 or IGM_RS24865) and IGM_RS30495 and IGM_RS00150 and IGM_RS30510 and IGM_RS20800 and unknown gene and (IGM_RS27995 or IGM_RS25370) and IGM_RS00230 and (IGM_RS21095 or WP_000598805.1) and IGM_RS00115 and IGM_RS00240 and (IGM_RS12640 or IGM_RS21475) and IGM_RS00200 and IGM_RS00260 and (IGM_RS30930 or WP_000655456.1) and IGM_RS23650 and IGM_RS00265 and IGM_RS24785 and IGM_RS00295 and IGM_RS20960 and IGM_RS25260 and IGM_RS00215 and IGM_RS00245 and (IGM_RS29940 or IGM_RS12625) and IGM_RS23585 and IGM_RS01180 and (IGM_RS23750 or IGM_RS23375) and IGM_RS00250 and (IGM_RS18380 or IGM_RS06330) | -
RNA transcription | → RNA transcription | cytosol | - | unknown gene and IGM_RS08120 and (IGM_RS09240 or IGM_RS23505 or WP_000764066.1) and IGM_RS00305 and (IGM_RS30585 or WP_000726621.1) and IGM_RS30460 and IGM_RS20840 and IGM_RS21005 and unknown gene and IGM_RS00135 and IGM_RS00130 and IGM_RS20965 and IGM_RS30455 | -
Boundary reactions, cytosol, leaves the system: 2-(Hydroxymethyl)phenol; 4-Hydroxy-benzyl alcohol; 5-deoxyribose; 5-Methylthio-D-ribose; S-Adenosyl-4-methylthio-2-oxobutanoate; Hydroquinone; Sodium; Biotin; 5-Deoxyadenosine; teichuronic acid (GlcA + GalNac, 45 repeating unit); [ThiS protein].
Boundary reactions, cytosol, both ways: 4,5-dihydroxy-2,3-pentanedione; Produced biomass; Peptidoglycan polymer (n-1 subunits); Sulfur; Thiocarboxy-[ThiS protein].
Boundary reactions, extracellular space, both ways: 2-Hydroxyphenylacetate; 2-Oxobutanoate; 4-Aminobutanoate; 5-Aminosalicylic Acid (Mesalamine); 5-Fluorouracil; 7-Aminoclonazepam; chenodeoxycholate; L-cysteate(1-); Tyr-194 of apo-glycogenin protein (primer for glycogen synthesis); Acetate; N-Acetyl-5-Aminosalicylic Acid; Acetoacetate; Acetaldehyde; N-acetyl-D-glucosamine; N-Acetylisoniazid; (R)-Acetoin; Adenosine; Adenosylcobalamin; D-alanine; L-alanine; L-alanyl-L-aspartate; L-alanyl-L-glutamine; L-alanyl-L-glutamate; L-alanylglycine; L-alanyl-L-histidine; L-alanyl-L-leucine; L-alanyl-L-threonine; 7-Amino Nitrozepam; Arbutin; L-arginine; Arsenobetaine; L-asparagine; arsenite; arsenate; L-aspartate; (R)-3-hydroxybutyrate; R R 2 3 Butanediol; Biotin; Butyrate; butanesulfonate; benzoate; Benzamide; calcium(2+); Cadmium; cellobiose; L-cysteinylglycine; Chloramphenicol; Choline; Cholate; Citrate; Chloride; Carbon dioxide; Co2+; crotonobetaine; Cu2+; L-cysteine; Clonazepam; deoxycholic acid; Dextrin; Gemcitabine; 2,2-Difluorodeoxyuridine; glycochenodeoxycholate; 2-deoxy-D-ribose; ethanesulfonate; Ethanol; 5-Fluorocytosine; Fe2+; Fe3+; Ferrichrome; Folate; Formate; D-Fructose; galactitol; D-Glucosamine; gamma-butyrobetaine; glycolaldehyde; glycocholate; D-glucose; D-gluconate; L-glutamine; L-glutamate; Glycine; Glycyl-L-asparagine; Glycyl-L-aspartate; glycine betaine; Glycerol; Glycerol 3-phosphate; Gly-Cys; Glycyl-L-glutamine; Glycyl-L-glutamate; glycogen, structure 2 (glycogenin-1,6-{7[1,4-Glc], 4[1,4-Glc]}); glycogen, structure 4 (glycogenin-1,6-{2[1,4-Glc], [1,4-Glc]}); glycogen, structure 5 (glycogenin-2[1,4-Glc]); Glycylleucine; Glycyl-L-methionine; Glycylphenylalanine; Glycylproline; Glycyl-L-tyrosine; proton; Water; Hydrogen sulfide; hexanesulfonate; Hg2+; L-histidine; Hypoxanthine; L-isoleucine; Isethionic acid; Isoniazid; potassium; Kestose (2 fru, 1 glc inulin-type fructo-oligosaccharide); Kestopentaose (4 fru, 1 glc inulin-type fructo-oligosaccharide); Kestotetraose (3 fru, 1 glc inulin-type fructo-oligosaccharide); D-lactate; L-lactate; L-leucine; L-lysine; Maltose; Maltohexaose; maltotriose; D-Mannose; methanol; D-Methionine; L-methionine; L-methionyl-L-alanine; L-methionine-R-sulfoxide; L-Methionine Sulfoxide; magnesium; Mn2+; D-Mannitol; Molybdate; 3-(n-Morpholino)Propanesulfonic Acid; Menaquinone 7; Menaquinone 8; methanesulfonate; Sodium; Nicotinate; Nitrosochloramphenicol; Ammonium; NMN; Nitrite; Nitrate; Nitrazepam, Benzalin, Neozepam; O2; Ornithine; Orotate; oxalate(2-); Lead; L-phenylalanine; Protoheme; hydrogenphosphate.
Boundary reactions, extracellular space, both ways: Pimelate; (R)-Pantothenate; Diphosphate; L-proline; Putrescine; Pyruvate; R406; R788 (Fostamatinib); D-ribose; Riboflavin; Salicin; D-glucitol; D-serine; L-serine; sulfate; Spermidine; starch, structure 1 (1,6-{7[1,4-Glc], 4[1,4-Glc]}); starch, structure 2 (1,6-{2[1,4-Glc], [1,4-Glc]}); Succinate; Sucrose; sulfoacetate; Taurine; taurocholate; taurochenodeoxycholate; Taurodeoxycholic acid; Thiamin; L-threonine; Trehalose; L-tryptophan; L-tyrosine; uracil; L-valine; Xanthine; Zinc.

Subsystem: Exchange/demand reaction